536231.5.PATRIC.KEGGprot.bhi (csbl/cdifficile_diet_interactions): Histidine metabolism
Organism: an organism or community that the file does not name
11 reactions and 14 genes.
The model file names no subsystems; reactions are grouped by the subsystem or pathway that their identifiers have in BiGG, VMH, KEGG or MetaCyc, so a group may be only a fragment of its pathway.
Identifiers like rix:RO1_14090 are KEGG genes, often of other species, which seem to stand in for this genome's matching genes.

- ATP + PRPP → Phosphoribosyl-ATP + PPi + H+ in the cytosol. Phosphoribosyladenosine Triphosphate:Pyrophosphate Phosphoribosyltransferase (EC 2.4.2.17), encoded by rix:RO1_14090 or rix:RO1_14080.
- H2O + Phosphoribosyl-ATP → Phosphoribosyl-AMP + PPi + 2 H+ in the cytosol. Phosphoribosyl-Atp Pyrophosphatase (EC 3.6.1.31), encoded by rim:ROI_23380.
- H2O + Phosphoribosyl-AMP ⇌ phosphoribosylformiminoaicar-phosphate in the cytosol. 1-(5-phospho-D-ribosyl)-AMP 1,6-hydrolase (EC 3.5.4.19), encoded by rim:ROI_23380.
- phosphoribosylformiminoaicar-phosphate ⇌ phosphoribulosylformimino-AICAR-phosphate in the cytosol. 1-(5-Phosphoribosyl)-5-[(5-Phosphoribosylamino)Methylideneamino]Imidazole-4-Carboxamide Ketol-Isomerase (EC 5.3.1.16), encoded by hezz:EO776_15225 or rim:ROI_12940.
- L-Glutamine + phosphoribulosylformimino-AICAR-phosphate → L-Glutamate + D-erythro-imidazol-glycerol-phosphate + AICAR + H+ in the cytosol. GLUTAMIDOTRANS-RXN (EC 2.4.2.-, 4.1.3.-, 4.3.2.10), encoded by rix:RO1_22350 or rho:RHOM_00705 or rho:RHOM_00710 or rim:ROI_10120.
- imidazole acetol-phosphate + L-Glutamate ⇌ L-histidinol-phosphate + 2-Oxoglutarate in the cytosol. 5-Amino-2-oxopentanoate:2-oxoglutarate aminotransferase (EC 2.6.1.9), encoded by rim:ROI_38050.
- H2O + L-histidinol-phosphate → Phosphate + L-Histidinol in the cytosol. HISTIDPHOS-RXN (EC 3.1.3.15), encoded by rim:ROI_38890.
- L-Histidinol + NAD ⇌ NADH + H+ + L-Histidinal in the cytosol. Histidinol dehydrogenase (EC 1.1.1.23), encoded by rix:RO1_14100.
- L-Histidinal + H2O + NAD ⇌ L-Histidine + NADH + 2 H+ in the cytosol. Histidinal dehydrogenase (EC 1.1.1.23), encoded by rix:RO1_14100.
- 5-Formiminotetrahydrofolate + L-Glutamate ⇌ N-Formimino-L-glutamate + Tetrahydrofolate in the cytosol. 5-Formiminotetrahydrofolate:L-glutamate N-formiminotransferase (EC 2.1.2.5), encoded by ttr:Tter_0694.
- D-erythro-imidazol-glycerol-phosphate → H2O + imidazole acetol-phosphate in the cytosol. D-erythro-1-(Imidazol-4-yl)glycerol 3-phosphate hydro-lyase (EC 4.2.1.19), encoded by rix:RO1_14110.

Genes: rix:RO1_22350, rho:RHOM_00705, rho:RHOM_00710, rim:ROI_10120, rix:RO1_14090, rix:RO1_14080, rix:RO1_14100, rim:ROI_38050, rix:RO1_14110, rim:ROI_23380, hezz:EO776_15225, rim:ROI_12940, ttr:Tter_0694, rim:ROI_38890